# Metabolic pathways - Desulfofarcimen acetoxidans (part 1 of 5)
KEGG pathway dae01100
Organism: Desulfofarcimen acetoxidans (Prokaryotes > Bacteria > Clostridia > Desulfofarcimen)
Projected from a reference pathway through KEGG orthologs, so not all of it need apply to this organism.
Class: Pathway map

Fatty acid biosynthesis, elongation (module M00083, complete in this genome):
1) Acetyl-[acyl-carrier protein] + Malonyl-[acyl-carrier protein] <=> Acetoacetyl-[acp]. Acetyl-[acyl-carrier protein] + Malonyl-[acyl-carrier protein] <=> Acetoacetyl-[acp] + CO2 + Acyl-carrier protein (R04355, EC 2.3.1.179). Catalysed by 3-oxoacyl-[acyl-carrier-protein] synthase II: Dtox_1182, Dtox_3594.
2) Acetoacetyl-[acp] <=> (3R)-3-Hydroxybutanoyl-[acyl-carrier protein]. (3R)-3-Hydroxybutanoyl-[acyl-carrier protein] + NADP+ <=> Acetoacetyl-[acp] + NADPH + H+ (R04533, EC 1.1.1.100). Catalysed by 3-oxoacyl-[acyl-carrier protein] reductase: Dtox_1180.
3) (3R)-3-Hydroxybutanoyl-[acyl-carrier protein] <=> But-2-enoyl-[acyl-carrier protein]. (3R)-3-Hydroxybutanoyl-[acyl-carrier protein] <=> But-2-enoyl-[acyl-carrier protein] + H2O (R04428, EC 4.2.1.59). Catalysed by 3-hydroxyacyl-[acyl-carrier-protein] dehydratase: Dtox_4114.
4) But-2-enoyl-[acyl-carrier protein] <=> Butyryl-[acp]. Butyryl-[acp] + NAD+ <=> But-2-enoyl-[acyl-carrier protein] + NADH + H+ (R04429, EC 1.3.1.9). Catalysed by enoyl-[acyl-carrier protein] reductase II: Dtox_1178.
5) Butyryl-[acp] + Malonyl-[acyl-carrier protein] <=> 3-Oxohexanoyl-[acp]. Butyryl-[acp] + Malonyl-[acyl-carrier protein] <=> 3-Oxohexanoyl-[acp] + CO2 + Acyl-carrier protein (R04952, EC 2.3.1.179). Catalysed by 3-oxoacyl-[acyl-carrier-protein] synthase II: Dtox_1182, Dtox_3594.
6) 3-Oxohexanoyl-[acp] <=> (3R)-3-Hydroxyhexanoyl-[acyl-carrier protein]. (3R)-3-Hydroxyhexanoyl-[acyl-carrier protein] + NADP+ <=> 3-Oxohexanoyl-[acp] + NADPH + H+ (R04953, EC 1.1.1.100). Catalysed by 3-oxoacyl-[acyl-carrier protein] reductase: Dtox_1180.
7) (3R)-3-Hydroxyhexanoyl-[acyl-carrier protein] <=> trans-Hex-2-enoyl-[acp]. (3R)-3-Hydroxyhexanoyl-[acyl-carrier protein] <=> trans-Hex-2-enoyl-[acp] + H2O (R04954, EC 4.2.1.59). Catalysed by 3-hydroxyacyl-[acyl-carrier-protein] dehydratase: Dtox_4114.
8) trans-Hex-2-enoyl-[acp] <=> Hexanoyl-[acp]. Hexanoyl-[acp] + NAD+ <=> trans-Hex-2-enoyl-[acp] + NADH + H+ (R04955, EC 1.3.1.9). Catalysed by enoyl-[acyl-carrier protein] reductase II: Dtox_1178.
9) Hexanoyl-[acp] + Malonyl-[acyl-carrier protein] <=> 3-Oxooctanoyl-[acp]. Hexanoyl-[acp] + Malonyl-[acyl-carrier protein] <=> 3-Oxooctanoyl-[acp] + CO2 + Acyl-carrier protein (R04957, EC 2.3.1.179). Catalysed by 3-oxoacyl-[acyl-carrier-protein] synthase II: Dtox_1182, Dtox_3594.
10) 3-Oxooctanoyl-[acp] <=> (3R)-3-Hydroxyoctanoyl-[acyl-carrier protein]. (3R)-3-Hydroxyoctanoyl-[acyl-carrier protein] + NADP+ <=> 3-Oxooctanoyl-[acp] + NADPH + H+ (R04536, EC 1.1.1.100). Catalysed by 3-oxoacyl-[acyl-carrier protein] reductase: Dtox_1180.
11) (3R)-3-Hydroxyoctanoyl-[acyl-carrier protein] <=> trans-Oct-2-enoyl-[acp]. (3R)-3-Hydroxyoctanoyl-[acyl-carrier protein] <=> trans-Oct-2-enoyl-[acp] + H2O (R04537, EC 4.2.1.59). Catalysed by 3-hydroxyacyl-[acyl-carrier-protein] dehydratase: Dtox_4114.
12) trans-Oct-2-enoyl-[acp] <=> Octanoyl-[acp]. Octanoyl-[acp] + NAD+ <=> trans-Oct-2-enoyl-[acp] + NADH + H+ (R04958, EC 1.3.1.9). Catalysed by enoyl-[acyl-carrier protein] reductase II: Dtox_1178.
13) Octanoyl-[acp] + Malonyl-[acyl-carrier protein] <=> 3-Oxodecanoyl-[acp]. Octanoyl-[acp] + Malonyl-[acyl-carrier protein] <=> 3-Oxodecanoyl-[acp] + CO2 + Acyl-carrier protein (R04960, EC 2.3.1.179). Catalysed by 3-oxoacyl-[acyl-carrier-protein] synthase II: Dtox_1182, Dtox_3594.
14) 3-Oxodecanoyl-[acp] <=> (3R)-3-Hydroxydecanoyl-[acyl-carrier protein]. (3R)-3-Hydroxydecanoyl-[acyl-carrier protein] + NADP+ <=> 3-Oxodecanoyl-[acp] + NADPH (R04534, EC 1.1.1.100). Catalysed by 3-oxoacyl-[acyl-carrier protein] reductase: Dtox_1180.
15) (3R)-3-Hydroxydecanoyl-[acyl-carrier protein] <=> trans-Dec-2-enoyl-[acp]. (3R)-3-Hydroxydecanoyl-[acyl-carrier protein] <=> trans-Dec-2-enoyl-[acp] + H2O (R04535, EC 4.2.1.59). Catalysed by 3-hydroxyacyl-[acyl-carrier-protein] dehydratase: Dtox_4114.
16) trans-Dec-2-enoyl-[acp] <=> Decanoyl-[acp]. Decanoyl-[acp] + NAD+ <=> trans-Dec-2-enoyl-[acp] + NADH + H+ (R04961, EC 1.3.1.9). Catalysed by enoyl-[acyl-carrier protein] reductase II: Dtox_1178.
17) Decanoyl-[acp] + Malonyl-[acyl-carrier protein] <=> 3-Oxododecanoyl-[acp]. Decanoyl-[acp] + Malonyl-[acyl-carrier protein] <=> 3-Oxododecanoyl-[acp] + CO2 + Acyl-carrier protein (R04963, EC 2.3.1.179). Catalysed by 3-oxoacyl-[acyl-carrier-protein] synthase II: Dtox_1182, Dtox_3594.
18) 3-Oxododecanoyl-[acp] <=> (3R)-3-Hydroxydodecanoyl-[acyl-carrier protein]. (3R)-3-Hydroxydodecanoyl-[acyl-carrier protein] + NADP+ <=> 3-Oxododecanoyl-[acp] + NADPH + H+ (R04964, EC 1.1.1.100). Catalysed by 3-oxoacyl-[acyl-carrier protein] reductase: Dtox_1180.
19) (3R)-3-Hydroxydodecanoyl-[acyl-carrier protein] <=> trans-Dodec-2-enoyl-[acp]. (3R)-3-Hydroxydodecanoyl-[acyl-carrier protein] <=> trans-Dodec-2-enoyl-[acp] + H2O (R04965, EC 4.2.1.59). Catalysed by 3-hydroxyacyl-[acyl-carrier-protein] dehydratase: Dtox_4114.
20) trans-Dodec-2-enoyl-[acp] <=> Dodecanoyl-[acyl-carrier protein]. Dodecanoyl-[acyl-carrier protein] + NAD+ <=> trans-Dodec-2-enoyl-[acp] + NADH + H+ (R04724, EC 1.3.1.9). Catalysed by enoyl-[acyl-carrier protein] reductase II: Dtox_1178.
21) Dodecanoyl-[acyl-carrier protein] + Malonyl-[acyl-carrier protein] <=> 3-Oxotetradecanoyl-[acp]. Dodecanoyl-[acyl-carrier protein] + Malonyl-[acyl-carrier protein] <=> 3-Oxotetradecanoyl-[acp] + CO2 + Acyl-carrier protein (R04726, EC 2.3.1.179). Catalysed by 3-oxoacyl-[acyl-carrier-protein] synthase II: Dtox_1182, Dtox_3594.
22) 3-Oxotetradecanoyl-[acp] <=> (3R)-3-Hydroxytetradecanoyl-[acyl-carrier protein]. (3R)-3-Hydroxytetradecanoyl-[acyl-carrier protein] + NADP+ <=> 3-Oxotetradecanoyl-[acp] + NADPH + H+ (R04566, EC 1.1.1.100). Catalysed by 3-oxoacyl-[acyl-carrier protein] reductase: Dtox_1180.
23) (3R)-3-Hydroxytetradecanoyl-[acyl-carrier protein] <=> trans-Tetradec-2-enoyl-[acp]. (3R)-3-Hydroxytetradecanoyl-[acyl-carrier protein] <=> trans-Tetradec-2-enoyl-[acp] + H2O (R04568, EC 4.2.1.59). Catalysed by 3-hydroxyacyl-[acyl-carrier-protein] dehydratase: Dtox_4114.
24) trans-Tetradec-2-enoyl-[acp] <=> Tetradecanoyl-[acp]. Tetradecanoyl-[acp] + NAD+ <=> trans-Tetradec-2-enoyl-[acp] + NADH + H+ (R04966, EC 1.3.1.9). Catalysed by enoyl-[acyl-carrier protein] reductase II: Dtox_1178.
25) Tetradecanoyl-[acp] + Malonyl-[acyl-carrier protein] <=> 3-Oxohexadecanoyl-[acp]. Tetradecanoyl-[acp] + Malonyl-[acyl-carrier protein] <=> 3-Oxohexadecanoyl-[acp] + CO2 + Acyl-carrier protein (R04968, EC 2.3.1.179). Catalysed by 3-oxoacyl-[acyl-carrier-protein] synthase II: Dtox_1182, Dtox_3594.
26) 3-Oxohexadecanoyl-[acp] <=> (3R)-3-Hydroxypalmitoyl-[acyl-carrier protein]. (3R)-3-Hydroxypalmitoyl-[acyl-carrier protein] + NADP+ <=> 3-Oxohexadecanoyl-[acp] + NADPH + H+ (R04543, EC 1.1.1.100). Catalysed by 3-oxoacyl-[acyl-carrier protein] reductase: Dtox_1180.
27) (3R)-3-Hydroxypalmitoyl-[acyl-carrier protein] <=> trans-Hexadec-2-enoyl-[acp]. (3R)-3-Hydroxypalmitoyl-[acyl-carrier protein] <=> trans-Hexadec-2-enoyl-[acp] + H2O (R04544, EC 4.2.1.59). Catalysed by 3-hydroxyacyl-[acyl-carrier-protein] dehydratase: Dtox_4114.
28) trans-Hexadec-2-enoyl-[acp] <=> Hexadecanoyl-[acp]. Hexadecanoyl-[acp] + NAD+ <=> trans-Hexadec-2-enoyl-[acp] + NADH + H+ (R04969, EC 1.3.1.9). Catalysed by enoyl-[acyl-carrier protein] reductase II: Dtox_1178.

Cobalamin biosynthesis, anaerobic, uroporphyrinogen III => sirohydrochlorin => cobyrinate a,c-diamide (module M00924, complete in this genome):
1) Uroporphyrinogen III <=> Precorrin 2. 2 S-Adenosyl-L-methionine + Uroporphyrinogen III <=> 2 S-Adenosyl-L-homocysteine + Precorrin 2 (R03194, EC 2.1.1.107). Catalysed by uroporphyrinogen III methyltransferase / synthase: Dtox_1252.
2) Precorrin 2 <=> Sirohydrochlorin. Precorrin 2 + NAD+ <=> Sirohydrochlorin + NADH + H+ (R03947, EC 1.3.1.76). Catalysed by precorrin-2 dehydrogenase: Dtox_1249.
3) Sirohydrochlorin <=> Cobalt-sirohydrochlorin. Sirohydrochlorin + Cobalt ion <=> Cobalt-sirohydrochlorin + 2 H+ (R05807, EC 4.99.1.3). Catalysed by sirohydrochlorin cobaltochelatase: Dtox_0558.
4) Cobalt-sirohydrochlorin <=> Cobalt-factor III. Cobalt-sirohydrochlorin + S-Adenosyl-L-methionine <=> Cobalt-factor III + S-Adenosyl-L-homocysteine (R05808, EC 2.1.1.151). Catalysed by precorrin-2/cobalt-factor-2 C20-methyltransferase: Dtox_0554, Dtox_1293.
5) Cobalt-factor III <=> Cobalt-precorrin 4. S-Adenosyl-L-methionine + Cobalt-factor III + Reduced acceptor <=> S-Adenosyl-L-homocysteine + Cobalt-precorrin 4 + Acceptor (R11580, EC 2.1.1.272). Catalysed by precorrin-3B C17-methyltransferase / cobalt-factor III methyltransferase: Dtox_1296.
6) Cobalt-precorrin 4 <=> Cobalt-precorrin 5A. Cobalt-precorrin 4 + S-Adenosyl-L-methionine <=> Cobalt-precorrin 5A + S-Adenosyl-L-homocysteine (R05810, EC 2.1.1.271). Catalysed by precorrin-4/cobalt-precorrin-4 C11-methyltransferase: Dtox_0475, Dtox_1294.
7) Cobalt-precorrin 5A <=> Cobalt-precorrin 5B. Cobalt-precorrin 5A + H2O <=> Cobalt-precorrin 5B + Acetaldehyde (R07772, EC 3.7.1.12). Catalysed by cobalt-precorrin 5A hydrolase: Dtox_1295.
8) Cobalt-precorrin 5B <=> Cobalt-precorrin 6. Cobalt-precorrin 5B + S-Adenosyl-L-methionine <=> Cobalt-precorrin 6 + S-Adenosyl-L-homocysteine (R07773, EC 2.1.1.195). Catalysed by cobalt-precorrin-5B (C1)-methyltransferase: Dtox_1290.
9) Cobalt-precorrin 6 <=> Cobalt-dihydro-precorrin 6. Cobalt-precorrin 6 + NADH + H+ <=> Cobalt-dihydro-precorrin 6 + NAD+ (R05812, EC 1.3.1.106). Catalysed by precorrin-6A/cobalt-precorrin-6A reductase: Dtox_1297, Dtox_2748.
10) Cobalt-dihydro-precorrin 6 <=> Cobalt-precorrin 7. Cobalt-dihydro-precorrin 6 + S-Adenosyl-L-methionine <=> Cobalt-precorrin 7 + S-Adenosyl-L-homocysteine + CO2 (R07774, EC 2.1.1.196). Catalysed by cobalt-precorrin-6B (C15)-methyltransferase: Dtox_1292.
11) Cobalt-precorrin 7 <=> Cobalt-precorrin 8. Cobalt-precorrin 7 + S-Adenosyl-L-methionine <=> Cobalt-precorrin 8 + S-Adenosyl-L-homocysteine (R07775, EC 2.1.1.289). Catalysed by cobalt-precorrin-7 (C5)-methyltransferase: Dtox_1291.
12) Cobalt-precorrin 8 <=> Cobyrinate (R05814, EC 5.4.99.60). Catalysed by precorrin-8X/cobalt-precorrin-8 methylmutase: Dtox_1298.
13) Cobyrinate <=> Cob(II)yrinate a,c diamide. Cobyrinate + 2 L-Glutamine + 2 ATP + 2 H2O <=> Cob(II)yrinate a,c diamide + 2 L-Glutamate + 2 ADP + 2 Orthophosphate (R05815, EC 6.3.5.11). Catalysed by cobyrinic acid a,c-diamide synthase: Dtox_0078, Dtox_3091.

Valine/isoleucine biosynthesis, pyruvate => valine / 2-oxobutanoate => isoleucine (module M00019, complete in this genome):
1) Pyruvate <=> (S)-2-Acetolactate. (S)-2-Acetolactate + CO2 <=> 2 Pyruvate (R00226, EC 2.2.1.6). Catalysed by acetolactate synthase I/II/III large subunit: Dtox_0590, Dtox_0594; acetolactate synthase I/III small subunit: Dtox_0591, Dtox_3745.
2) (S)-2-Acetolactate <=> 3-Hydroxy-3-methyl-2-oxobutanoic acid (R05071, EC 1.1.1.86). Catalysed by ketol-acid reductoisomerase: Dtox_0593.
3) 3-Hydroxy-3-methyl-2-oxobutanoic acid => (R)-2,3-Dihydroxy-3-methylbutanoate. (R)-2,3-Dihydroxy-3-methylbutanoate + NADP+ <=> 3-Hydroxy-3-methyl-2-oxobutanoic acid + NADPH + H+ (R04440, EC 1.1.1.86). Catalysed by ketol-acid reductoisomerase: Dtox_0593.
Alternative to steps 2-3: (S)-2-Acetolactate => (R)-2,3-Dihydroxy-3-methylbutanoate. (R)-2,3-Dihydroxy-3-methylbutanoate + NADP+ <=> (S)-2-Acetolactate + NADPH + H+ (R04439, EC 1.1.1.86). Catalysed by ketol-acid reductoisomerase: Dtox_0593.
4) (R)-2,3-Dihydroxy-3-methylbutanoate <=> 3-Methyl-2-oxobutanoic acid. (R)-2,3-Dihydroxy-3-methylbutanoate <=> 3-Methyl-2-oxobutanoic acid + H2O (R04441, EC 4.2.1.9). Catalysed by dihydroxy-acid dehydratase: Dtox_0589.
5) 3-Methyl-2-oxobutanoic acid <=> L-Valine. L-Valine + 2-Oxoglutarate <=> 3-Methyl-2-oxobutanoic acid + L-Glutamate (R01214, EC 2.6.1.42). Catalysed by branched-chain amino acid aminotransferase: Dtox_0588, Dtox_4189.
6) New starting compound: 2-Oxobutanoate <=> (S)-2-Aceto-2-hydroxybutanoate. Pyruvate + 2-Oxobutanoate <=> (S)-2-Aceto-2-hydroxybutanoate + CO2 (R08648, EC 2.2.1.6). Catalysed by acetolactate synthase I/II/III large subunit: Dtox_0590, Dtox_0594; acetolactate synthase I/III small subunit: Dtox_0591, Dtox_3745.
7) (S)-2-Aceto-2-hydroxybutanoate <=> (R)-3-Hydroxy-3-methyl-2-oxopentanoate (R05069, EC 1.1.1.86). Catalysed by ketol-acid reductoisomerase: Dtox_0593.
8) (R)-3-Hydroxy-3-methyl-2-oxopentanoate => (R)-2,3-Dihydroxy-3-methylpentanoate. (R)-2,3-Dihydroxy-3-methylpentanoate + NADP+ <=> (R)-3-Hydroxy-3-methyl-2-oxopentanoate + NADPH + H+ (R05068, EC 1.1.1.86). Catalysed by ketol-acid reductoisomerase: Dtox_0593.
9) (R)-2,3-Dihydroxy-3-methylpentanoate <=> (S)-3-Methyl-2-oxopentanoic acid. (R)-2,3-Dihydroxy-3-methylpentanoate <=> (S)-3-Methyl-2-oxopentanoic acid + H2O (R05070, EC 4.2.1.9). Catalysed by dihydroxy-acid dehydratase: Dtox_0589.
10) (S)-3-Methyl-2-oxopentanoic acid <=> L-Isoleucine. L-Isoleucine + 2-Oxoglutarate <=> (S)-3-Methyl-2-oxopentanoic acid + L-Glutamate (R02199, EC 2.6.1.42). Catalysed by branched-chain amino acid aminotransferase: Dtox_0588, Dtox_4189.

Histidine biosynthesis, PRPP => histidine (module M00026, complete in this genome):
1) 5-Phospho-alpha-D-ribose 1-diphosphate <=> 1-(5-Phospho-D-ribosyl)-ATP. 1-(5-Phospho-D-ribosyl)-ATP + Diphosphate <=> ATP + 5-Phospho-alpha-D-ribose 1-diphosphate (R01071, EC 2.4.2.17). Catalysed by ATP phosphoribosyltransferase: Dtox_0750, Dtox_3596; ATP phosphoribosyltransferase regulatory subunit: Dtox_0749.
2) 1-(5-Phospho-D-ribosyl)-ATP <=> Phosphoribosyl-AMP. 1-(5-Phospho-D-ribosyl)-ATP + H2O <=> Phosphoribosyl-AMP + Diphosphate (R04035, EC 3.6.1.31). Catalysed by phosphoribosyl-AMP cyclohydrolase / phosphoribosyl-ATP pyrophosphohydrolase: Dtox_0758.
3) Phosphoribosyl-AMP <=> 5-(5-Phospho-D-ribosylaminoformimino)-1-(5-phosphoribosyl)-imidazole-4-carboxamide. Phosphoribosyl-AMP + H2O <=> 5-(5-Phospho-D-ribosylaminoformimino)-1-(5-phosphoribosyl)-imidazole-4-carboxamide (R04037, EC 3.5.4.19). Catalysed by phosphoribosyl-AMP cyclohydrolase / phosphoribosyl-ATP pyrophosphohydrolase: Dtox_0758.
4) 5-(5-Phospho-D-ribosylaminoformimino)-1-(5-phosphoribosyl)-imidazole-4-carboxamide <=> N-(5'-Phospho-D-1'-ribulosylformimino)-5-amino-1-(5''-phospho-D-ribosyl)-4-imidazolecarboxamide (R04640, EC 5.3.1.16). Catalysed by phosphoribosylformimino-5-aminoimidazole carboxamide ribotide isomerase: Dtox_0756.
5) N-(5'-Phospho-D-1'-ribulosylformimino)-5-amino-1-(5''-phospho-D-ribosyl)-4-imidazolecarboxamide <=> D-erythro-1-(Imidazol-4-yl)glycerol 3-phosphate. N-(5'-Phospho-D-1'-ribulosylformimino)-5-amino-1-(5''-phospho-D-ribosyl)-4-imidazolecarboxamide + L-Glutamine <=> D-erythro-1-(Imidazol-4-yl)glycerol 3-phosphate + 1-(5'-Phosphoribosyl)-5-amino-4-imidazolecarboxamide + L-Glutamate (R04558, EC 4.3.2.10). Catalysed by imidazole glycerol-phosphate synthase subunit HisF: Dtox_0757; imidazole glycerol-phosphate synthase subunit HisH: Dtox_0755.
6) D-erythro-1-(Imidazol-4-yl)glycerol 3-phosphate <=> 3-(Imidazol-4-yl)-2-oxopropyl phosphate. D-erythro-1-(Imidazol-4-yl)glycerol 3-phosphate <=> 3-(Imidazol-4-yl)-2-oxopropyl phosphate + H2O (R03457, EC 4.2.1.19). Catalysed by imidazoleglycerol-phosphate dehydratase: Dtox_0754.
7) 3-(Imidazol-4-yl)-2-oxopropyl phosphate <=> L-Histidinol phosphate. L-Histidinol phosphate + 2-Oxoglutarate <=> 3-(Imidazol-4-yl)-2-oxopropyl phosphate + L-Glutamate (R03243, EC 2.6.1.9). Catalysed by histidinol-phosphate aminotransferase: Dtox_0753, Dtox_0926.
8) L-Histidinol phosphate <=> L-Histidinol. L-Histidinol phosphate + H2O <=> L-Histidinol + Orthophosphate (R03013, EC 3.1.3.15). Catalysed by histidinol-phosphatase (PHP family): Dtox_1038.
9) L-Histidinol <=> L-Histidinal. L-Histidinol + NAD+ <=> L-Histidinal + NADH + H+ (R03012, EC 1.1.1.23). Catalysed by histidinol dehydrogenase: Dtox_0752.
10) L-Histidinal <=> L-Histidine. L-Histidinal + H2O + NAD+ <=> L-Histidine + NADH + H+ (R01163, EC 1.1.1.23). Catalysed by histidinol dehydrogenase: Dtox_0752.

Glycolysis (Embden-Meyerhof pathway), glucose => pyruvate (module M00001, complete in this genome):
1) alpha-D-Glucose <=> alpha-D-Glucose 6-phosphate. ATP + alpha-D-Glucose <=> ADP + alpha-D-Glucose 6-phosphate (R01786, EC 2.7.1.1). Catalysed by hexokinase: Dtox_3946.
2) alpha-D-Glucose 6-phosphate <=> D-Fructose 6-phosphate (R13199, EC 5.3.1.9). Catalysed by glucose-6-phosphate isomerase: Dtox_3950; glucose/mannose-6-phosphate isomerase: Dtox_3943.
3) D-Fructose 6-phosphate <=> D-Fructose 1,6-bisphosphate. ATP + D-Fructose 6-phosphate <=> ADP + D-Fructose 1,6-bisphosphate (R00756, EC 2.7.1.11). Catalysed by 6-phosphofructokinase 1: Dtox_0814; ATP-dependent phosphofructokinase / diphosphate-dependent phosphofructokinase: Dtox_2143.
4) D-Fructose 1,6-bisphosphate <=> Glycerone phosphate + D-Glyceraldehyde 3-phosphate (R01068, EC 4.1.2.13). Catalysed by fructose-bisphosphate aldolase, class II: Dtox_0057.
5) Glycerone phosphate <=> D-Glyceraldehyde 3-phosphate. D-Glyceraldehyde 3-phosphate <=> Glycerone phosphate (R01015, EC 5.3.1.1). Catalysed by triosephosphate isomerase (TIM): Dtox_3935.
6) D-Glyceraldehyde 3-phosphate <=> 3-Phospho-D-glyceroyl phosphate. D-Glyceraldehyde 3-phosphate + Orthophosphate + NAD+ <=> 3-Phospho-D-glyceroyl phosphate + NADH + H+ (R01061, EC 1.2.1.12). Catalysed by glyceraldehyde 3-phosphate dehydrogenase (phosphorylating): Dtox_1286, Dtox_3937.
7) 3-Phospho-D-glyceroyl phosphate <=> 3-Phospho-D-glycerate. ATP + 3-Phospho-D-glycerate <=> ADP + 3-Phospho-D-glyceroyl phosphate (R01512, EC 2.7.2.3). Catalysed by phosphoglycerate kinase: Dtox_3936.
8) 3-Phospho-D-glycerate <=> 2-Phospho-D-glycerate. 2-Phospho-D-glycerate <=> 3-Phospho-D-glycerate (R01518, EC 5.4.2.12). Catalysed by 2,3-bisphosphoglycerate-independent phosphoglycerate mutase: Dtox_3934; 2,3-bisphosphoglycerate-independent phosphoglycerate mutase: Dtox_1375.
9) 2-Phospho-D-glycerate <=> Phosphoenolpyruvate. 2-Phospho-D-glycerate <=> Phosphoenolpyruvate + H2O (R00658, EC 4.2.1.11). Catalysed by enolase 1/2/3: Dtox_2195, Dtox_3933.
10) Phosphoenolpyruvate <=> Pyruvate. ATP + Pyruvate <=> ADP + Phosphoenolpyruvate (R00200, EC 2.7.1.40). Catalysed by pyruvate kinase: Dtox_0815.

Lysine biosynthesis, DAP aminotransferase pathway, aspartate => lysine (module M00527, complete in this genome):
1) L-Aspartate <=> 4-Phospho-L-aspartate. ATP + L-Aspartate <=> ADP + 4-Phospho-L-aspartate (R00480, EC 2.7.2.4). Catalysed by aspartate kinase: Dtox_2117, Dtox_3165.
2) 4-Phospho-L-aspartate <=> L-Aspartate 4-semialdehyde. L-Aspartate 4-semialdehyde + Orthophosphate + NADP+ <=> 4-Phospho-L-aspartate + NADPH + H+ (R02291, EC 1.2.1.11). Catalysed by aspartate-semialdehyde dehydrogenase: Dtox_3166.
3) L-Aspartate 4-semialdehyde <=> (2S,4S)-4-Hydroxy-2,3,4,5-tetrahydrodipicolinate. L-Aspartate 4-semialdehyde + Pyruvate <=> (2S,4S)-4-Hydroxy-2,3,4,5-tetrahydrodipicolinate + H2O (R10147, EC 4.3.3.7). Catalysed by 4-hydroxy-tetrahydrodipicolinate synthase: Dtox_3164.
4) (2S,4S)-4-Hydroxy-2,3,4,5-tetrahydrodipicolinate <=> 2,3,4,5-Tetrahydrodipicolinate. 2,3,4,5-Tetrahydrodipicolinate + NAD+ + H2O <=> (2S,4S)-4-Hydroxy-2,3,4,5-tetrahydrodipicolinate + NADH + H+ (R04198, EC 1.17.1.8). Catalysed by 4-hydroxy-tetrahydrodipicolinate reductase: Dtox_3169. Alternatively: 2,3,4,5-Tetrahydrodipicolinate + NADP+ + H2O <=> (2S,4S)-4-Hydroxy-2,3,4,5-tetrahydrodipicolinate + NADPH + H+ (R04199, EC 1.17.1.8). Catalysed by 4-hydroxy-tetrahydrodipicolinate reductase: Dtox_3169.
5) 2,3,4,5-Tetrahydrodipicolinate <=> LL-2,6-Diaminoheptanedioate. LL-2,6-Diaminoheptanedioate + 2-Oxoglutarate <=> 2,3,4,5-Tetrahydrodipicolinate + L-Glutamate + H2O (R07613, EC 2.6.1.83). Catalysed by LL-diaminopimelate aminotransferase: Dtox_2324.
6) LL-2,6-Diaminoheptanedioate <=> meso-2,6-Diaminoheptanedioate (R02735, EC 5.1.1.7). Catalysed by diaminopimelate epimerase: Dtox_2322.
7) meso-2,6-Diaminoheptanedioate <=> L-Lysine. meso-2,6-Diaminoheptanedioate <=> L-Lysine + CO2 (R00451, EC 4.1.1.20). Catalysed by diaminopimelate decarboxylase: Dtox_2086.

Reductive acetyl-CoA pathway (Wood-Ljungdahl pathway) (module M00377, complete in this genome):
1) CO2 <=> CO. CO + H2O + 2 Oxidized ferredoxin <=> CO2 + 2 Reduced ferredoxin + 2 H+ (R07157, EC 1.2.7.4). Catalysed by anaerobic carbon-monoxide dehydrogenase iron sulfur subunit: Dtox_2328, Dtox_2934; anaerobic carbon-monoxide dehydrogenase catalytic subunit: Dtox_1270, Dtox_2327, Dtox_2933, Dtox_3780.
2) From the substrate of step 1: CO2 <=> Formate. Formate + NADP+ <=> CO2 + NADPH + H+ (R00134, EC 1.17.1.10). Catalysed by formate dehydrogenase (NADP+) alpha subunit: Dtox_3503, Dtox_3507.
3) Formate + Tetrahydrofolate <=> 10-Formyltetrahydrofolate. Tetrahydrofolate + Formate + ATP <=> ADP + Orthophosphate + 10-Formyltetrahydrofolate (R00943, EC 6.3.4.3). Catalysed by formate--tetrahydrofolate ligase: Dtox_0231.
4) 10-Formyltetrahydrofolate <=> 5,10-Methenyltetrahydrofolate. 5,10-Methenyltetrahydrofolate + H2O <=> 10-Formyltetrahydrofolate + H+ (R01655, EC 3.5.4.9). Catalysed by methylenetetrahydrofolate dehydrogenase (NADP+) / methenyltetrahydrofolate cyclohydrolase: Dtox_2589; methenyltetrahydrofolate cyclohydrolase: Dtox_2588.
5) 5,10-Methenyltetrahydrofolate <=> 5,10-Methylenetetrahydrofolate. 5,10-Methylenetetrahydrofolate + NADP+ <=> 5,10-Methenyltetrahydrofolate + NADPH (R01220, EC 1.5.1.5). Catalysed by methylenetetrahydrofolate dehydrogenase (NADP+) / methenyltetrahydrofolate cyclohydrolase: Dtox_2589.
6) 5,10-Methylenetetrahydrofolate <=> 5-Methyltetrahydrofolate. 5-Methyltetrahydrofolate + NAD+ <=> 5,10-Methylenetetrahydrofolate + NADH + H+ (R07168, EC 1.5.1.54). Catalysed by methylenetetrahydrofolate reductase (NADH): Dtox_0534, Dtox_1285.
7) CO + 5-Methyltetrahydrofolate => Tetrahydrofolate + Acetyl-CoA. 5-Methyltetrahydrofolate + Co(I) corrinoid protein + H+ <=> Methyl-Co(III) corrinoid protein + Tetrahydrofolate (R02289, EC 2.1.1.258). Catalysed by 5-methyltetrahydrofolate corrinoid/iron sulfur protein methyltransferase: Dtox_1276. Then: Acetyl-CoA + Co(I) corrinoid protein + H+ <=> CO + Methyl-Co(III) corrinoid protein + CoA (R08433, EC 2.3.1.169). Catalysed by acetyl-CoA synthase: Dtox_1271, Dtox_3781. Alternatively: Tetrahydrofolate + Acetyl-CoA <=> 5-Methyltetrahydrofolate + CoA + CO (R10243, EC 2.1.1.258, 2.3.1.169). Catalysed by acetyl-CoA decarbonylase/synthase, CODH/ACS complex subunit delta: Dtox_1275; acetyl-CoA decarbonylase/synthase, CODH/ACS complex subunit gamma: Dtox_1272; acetyl-CoA synthase: Dtox_1271, Dtox_3781; 5-methyltetrahydrofolate corrinoid/iron sulfur protein methyltransferase: Dtox_1276.

Shikimate pathway, phosphoenolpyruvate + erythrose-4P => chorismate (module M00022, complete in this genome):
1) Phosphoenolpyruvate + D-Erythrose 4-phosphate <=> 2-Dehydro-3-deoxy-D-arabino-heptonate 7-phosphate. Phosphoenolpyruvate + D-Erythrose 4-phosphate + H2O <=> 2-Dehydro-3-deoxy-D-arabino-heptonate 7-phosphate + Orthophosphate (R01826, EC 2.5.1.54). Catalysed by 3-deoxy-7-phosphoheptulonate synthase: Dtox_0904, Dtox_0912, Dtox_1008, Dtox_2099.
2) 2-Dehydro-3-deoxy-D-arabino-heptonate 7-phosphate <=> 3-Dehydroquinate. 2-Dehydro-3-deoxy-D-arabino-heptonate 7-phosphate <=> 3-Dehydroquinate + Orthophosphate (R03083, EC 4.2.3.4). Catalysed by 3-dehydroquinate synthase: Dtox_0778.
3) 3-Dehydroquinate <=> 3-Dehydroshikimate. 3-Dehydroquinate <=> 3-Dehydroshikimate + H2O (R03084, EC 4.2.1.10). Catalysed by 3-dehydroquinate dehydratase II: Dtox_2695.
4) 3-Dehydroshikimate <=> Shikimate. Shikimate + NADP+ <=> 3-Dehydroshikimate + NADPH + H+ (R02413, EC 1.1.1.25). Catalysed by shikimate dehydrogenase: Dtox_2746.
5) Shikimate <=> Shikimate 3-phosphate. ATP + Shikimate <=> ADP + Shikimate 3-phosphate (R02412, EC 2.7.1.71). Catalysed by shikimate kinase: Dtox_2745.
6) Shikimate 3-phosphate <=> 5-O-(1-Carboxyvinyl)-3-phosphoshikimate. Phosphoenolpyruvate + Shikimate 3-phosphate <=> Orthophosphate + 5-O-(1-Carboxyvinyl)-3-phosphoshikimate (R03460, EC 2.5.1.19). Catalysed by 3-phosphoshikimate 1-carboxyvinyltransferase: Dtox_0776.
7) 5-O-(1-Carboxyvinyl)-3-phosphoshikimate <=> Chorismate. 5-O-(1-Carboxyvinyl)-3-phosphoshikimate <=> Chorismate + Orthophosphate (R01714, EC 4.2.3.5). Catalysed by chorismate synthase: Dtox_0777.

Citrate cycle, first carbon oxidation, oxaloacetate => 2-oxoglutarate (module M00010, complete in this genome):
1) Oxaloacetate + Acetyl-CoA <=> Citrate. Citrate + CoA <=> Acetyl-CoA + H2O + Oxaloacetate (R00351, EC 2.3.3.5). Catalysed by 2-methylcitrate synthase: Dtox_1989.
2) Citrate <=> Isocitrate. Citrate <=> cis-Aconitate + H2O (R01325, EC 4.2.1.3). Catalysed by aconitate hydratase A / 2-methylisocitrate dehydratase: Dtox_3767. Then: Isocitrate <=> cis-Aconitate + H2O (R01900, EC 4.2.1.3). Catalysed by aconitate hydratase A / 2-methylisocitrate dehydratase: Dtox_3767. Alternatively: Citrate <=> Isocitrate (R01324, EC 4.2.1.3). Catalysed by aconitate hydratase A / 2-methylisocitrate dehydratase: Dtox_3767.
3) Isocitrate <=> 2-Oxoglutarate. Isocitrate + NADP+ <=> Oxalosuccinate + NADPH + H+ (R01899, EC 1.1.1.42). Catalysed by isocitrate dehydrogenase: Dtox_2878. Then: Oxalosuccinate <=> 2-Oxoglutarate + CO2 (R00268, EC 1.1.1.42). Catalysed by isocitrate dehydrogenase: Dtox_2878. Alternatively: Isocitrate + NADP+ <=> 2-Oxoglutarate + CO2 + NADPH + H+ (R00267, EC 1.1.1.42). Catalysed by isocitrate dehydrogenase: Dtox_2878.

UDP-MurNAc biosynthesis, Fru-6P => UDP-MurNAc (module M00995, complete in this genome):
1) D-Fructose 6-phosphate <=> D-Glucosamine 6-phosphate. L-Glutamine + D-Fructose 6-phosphate <=> L-Glutamate + D-Glucosamine 6-phosphate (R00768, EC 2.6.1.16). Catalysed by glutamine---fructose-6-phosphate transaminase (isomerizing): Dtox_0606.
2) D-Glucosamine 6-phosphate <=> alpha-D-Glucosamine 1-phosphate. alpha-D-Glucosamine 1-phosphate <=> D-Glucosamine 6-phosphate (R02060, EC 5.4.2.10). Catalysed by phosphoglucosamine mutase: Dtox_0605.
3) alpha-D-Glucosamine 1-phosphate <=> N-Acetyl-alpha-D-glucosamine 1-phosphate. Acetyl-CoA + alpha-D-Glucosamine 1-phosphate <=> CoA + N-Acetyl-alpha-D-glucosamine 1-phosphate (R05332, EC 2.3.1.157). Catalysed by bifunctional UDP-N-acetylglucosamine pyrophosphorylase / glucosamine-1-phosphate N-acetyltransferase: Dtox_0205.
4) N-Acetyl-alpha-D-glucosamine 1-phosphate <=> UDP-N-acetyl-alpha-D-glucosamine. UTP + N-Acetyl-alpha-D-glucosamine 1-phosphate <=> Diphosphate + UDP-N-acetyl-alpha-D-glucosamine (R00416, EC 2.7.7.23). Catalysed by bifunctional UDP-N-acetylglucosamine pyrophosphorylase / glucosamine-1-phosphate N-acetyltransferase: Dtox_0205.
5) UDP-N-acetyl-alpha-D-glucosamine <=> UDP-N-acetyl-3-(1-carboxyvinyl)-D-glucosamine. Phosphoenolpyruvate + UDP-N-acetyl-alpha-D-glucosamine <=> UDP-N-acetyl-3-(1-carboxyvinyl)-D-glucosamine + Orthophosphate (R00660, EC 2.5.1.7). Catalysed by UDP-N-acetylglucosamine 1-carboxyvinyltransferase: Dtox_0072, Dtox_1058, Dtox_4163.
6) UDP-N-acetyl-3-(1-carboxyvinyl)-D-glucosamine <=> UDP-N-acetylmuramate. UDP-N-acetylmuramate + NAD+ <=> UDP-N-acetyl-3-(1-carboxyvinyl)-D-glucosamine + NADH + H+ (R03191, EC 1.3.1.98). Catalysed by UDP-N-acetylmuramate dehydrogenase: Dtox_1057. Alternatively: UDP-N-acetylmuramate + NADP+ <=> UDP-N-acetyl-3-(1-carboxyvinyl)-D-glucosamine + NADPH + H+ (R03192, EC 1.3.1.98). Catalysed by UDP-N-acetylmuramate dehydrogenase: Dtox_1057.

Tryptophan biosynthesis, chorismate => tryptophan (module M00023, complete in this genome):
1) Chorismate <=> Anthranilate. Chorismate + Ammonia <=> Anthranilate + Pyruvate + H2O (R00985, EC 4.1.3.27). Catalysed by anthranilate synthase component I: Dtox_0906; anthranilate synthase component II: Dtox_0907. Alternatively: Chorismate + L-Glutamine <=> Anthranilate + Pyruvate + L-Glutamate (R00986, EC 4.1.3.27). Catalysed by anthranilate synthase component I: Dtox_0906; anthranilate synthase component II: Dtox_0907.
2) Anthranilate <=> N-(5-Phospho-D-ribosyl)anthranilate. N-(5-Phospho-D-ribosyl)anthranilate + Diphosphate <=> Anthranilate + 5-Phospho-alpha-D-ribose 1-diphosphate (R01073, EC 2.4.2.18). Catalysed by anthranilate phosphoribosyltransferase: Dtox_0908, Dtox_1582.
3) N-(5-Phospho-D-ribosyl)anthranilate <=> 1-(2-Carboxyphenylamino)-1-deoxy-D-ribulose 5-phosphate (R03509, EC 5.3.1.24). Catalysed by phosphoribosylanthranilate isomerase: Dtox_0910, Dtox_2739, Dtox_2777.
4) 1-(2-Carboxyphenylamino)-1-deoxy-D-ribulose 5-phosphate <=> Indoleglycerol phosphate. 1-(2-Carboxyphenylamino)-1-deoxy-D-ribulose 5-phosphate <=> Indoleglycerol phosphate + CO2 + H2O (R03508, EC 4.1.1.48). Catalysed by indole-3-glycerol phosphate synthase: Dtox_0909, Dtox_2778.
5) Indoleglycerol phosphate <=> L-Tryptophan. L-Serine + Indoleglycerol phosphate <=> L-Tryptophan + D-Glyceraldehyde 3-phosphate + H2O (R02722, EC 4.2.1.20). Catalysed by tryptophan synthase alpha chain: Dtox_0911; tryptophan synthase beta chain: Dtox_1757; tryptophan synthase beta chain: Dtox_2085.

Threonine biosynthesis, aspartate => homoserine => threonine (module M00018, complete in this genome):
1) L-Aspartate <=> 4-Phospho-L-aspartate. Reaction R00480 (Dtox_2117, Dtox_3165), as in step 1 of module M00527.
2) 4-Phospho-L-aspartate <=> L-Aspartate 4-semialdehyde. Reaction R02291 (Dtox_3166), as in step 2 of module M00527.
3) L-Aspartate 4-semialdehyde <=> L-Homoserine. L-Homoserine + NAD+ <=> L-Aspartate 4-semialdehyde + NADH + H+ (R01773, EC 1.1.1.3). Catalysed by homoserine dehydrogenase: Dtox_2114. Alternatively: L-Homoserine + NADP+ <=> L-Aspartate 4-semialdehyde + NADPH + H+ (R01775, EC 1.1.1.3). Catalysed by homoserine dehydrogenase: Dtox_2114.
4) L-Homoserine <=> O-Phospho-L-homoserine. ATP + L-Homoserine <=> ADP + O-Phospho-L-homoserine (R01771, EC 2.7.1.39). Catalysed by homoserine kinase: Dtox_2115.
5) O-Phospho-L-homoserine <=> L-Threonine. O-Phospho-L-homoserine + H2O <=> L-Threonine + Orthophosphate (R01466, EC 4.2.3.1). Catalysed by threonine synthase: Dtox_0958.

Ornithine biosynthesis, glutamate => ornithine (module M00028, complete in this genome):
1) L-Glutamate <=> N-Acetyl-L-glutamate. Acetyl-CoA + L-Glutamate <=> CoA + N-Acetyl-L-glutamate (R00259, EC 2.3.1.1). Catalysed by amino-acid N-acetyltransferase: Dtox_2370; glutamate N-acetyltransferase / amino-acid N-acetyltransferase: Dtox_0567.
2) N-Acetyl-L-glutamate <=> N-Acetyl-L-glutamate 5-phosphate. ATP + N-Acetyl-L-glutamate <=> ADP + N-Acetyl-L-glutamate 5-phosphate (R02649, EC 2.7.2.8). Catalysed by acetylglutamate kinase: Dtox_0568.
3) N-Acetyl-L-glutamate 5-phosphate <=> N-Acetyl-L-glutamate 5-semialdehyde. N-Acetyl-L-glutamate 5-semialdehyde + Orthophosphate + NADP+ <=> N-Acetyl-L-glutamate 5-phosphate + NADPH + H+ (R03443, EC 1.2.1.38). Catalysed by N-acetyl-gamma-glutamyl-phosphate reductase: Dtox_0566.
4) N-Acetyl-L-glutamate 5-semialdehyde <=> N-Acetylornithine. N-Acetylornithine + 2-Oxoglutarate <=> N-Acetyl-L-glutamate 5-semialdehyde + L-Glutamate (R02283, EC 2.6.1.11). Catalysed by acetylornithine/N-succinyldiaminopimelate aminotransferase: Dtox_0569.
5) N-Acetylornithine <=> L-Ornithine. N-Acetylornithine + L-Glutamate <=> L-Ornithine + N-Acetyl-L-glutamate (R02282, EC 2.3.1.35). Catalysed by glutamate N-acetyltransferase / amino-acid N-acetyltransferase: Dtox_0567.

Guanine ribonucleotide biosynthesis, IMP => GDP,GTP (module M00050, complete in this genome):
1) IMP <=> Xanthosine 5'-phosphate. IMP + NAD+ + H2O <=> Xanthosine 5'-phosphate + NADH + H+ (R01130, EC 1.1.1.205). Catalysed by IMP dehydrogenase: Dtox_3087.
2) Xanthosine 5'-phosphate <=> GMP. ATP + Xanthosine 5'-phosphate + Ammonia <=> AMP + Diphosphate + GMP (R01230, EC 6.3.5.2). Catalysed by GMP synthase (glutamine-hydrolysing): Dtox_0724, Dtox_2875. Alternatively: ATP + Xanthosine 5'-phosphate + L-Glutamine + H2O <=> AMP + Diphosphate + GMP + L-Glutamate (R01231, EC 6.3.5.2). Catalysed by GMP synthase (glutamine-hydrolysing): Dtox_0724, Dtox_2875.
3) GMP <=> GDP. ATP + GMP <=> ADP + GDP (R00332, EC 2.7.4.8). Catalysed by guanylate kinase: Dtox_2318.
